Biosynthesis of cofactors - Auricularia subglabra (part 1 of 2)
KEGG pathway adl01240
Organism: Auricularia subglabra (Eukaryotes > Fungi > Basidiomycetes > Agaricomycetes)
The steps and any description are KEGG's general ones. This genome's genes are matched to them by orthology.
Class: Pathway map

Ubiquinone biosynthesis, eukaryotes, 4-hydroxybenzoate + polyprenyl-PP => ubiquinone (module M00128, complete in this genome)
(1) 4-Hydroxybenzoate + all-trans-Polyprenyl diphosphate => 4-Hydroxy-3-polyprenylbenzoate. all-trans-Polyprenyl diphosphate + 4-Hydroxybenzoate <=> 4-Hydroxy-3-polyprenylbenzoate + Diphosphate (R05000, EC 2.5.1.39). Catalysed by 4-hydroxybenzoate polyprenyltransferase: AURDEDRAFT_115171, AURDEDRAFT_143723, AURDEDRAFT_80821.
(2) 4-Hydroxy-3-polyprenylbenzoate => 3,4-Dihydroxy-5-polyprenylbenzoate. 4-Hydroxy-3-polyprenylbenzoate + 2 Reduced [2Fe-2S] ferredoxin + Oxygen + 2 H+ <=> 3,4-Dihydroxy-5-polyprenylbenzoate + 2 Oxidized [2Fe-2S] ferredoxin + H2O (R08770, EC 1.14.15.45). Catalysed by 4-hydroxy-3-polyprenylbenzoate 5-hydroxylase / 2-methoxy-6-polyprenylphenol 4-hydroxylase: AURDEDRAFT_88534.
(3) 3,4-Dihydroxy-5-polyprenylbenzoate => 3-Methoxy-4-hydroxy-5-polyprenylbenzoate. 3,4-Dihydroxy-5-polyprenylbenzoate + S-Adenosyl-L-methionine <=> 3-Methoxy-4-hydroxy-5-polyprenylbenzoate + S-Adenosyl-L-homocysteine (R08771, EC 2.1.1.114). Catalysed by polyprenyldihydroxybenzoate methyltransferase / 3-demethylubiquinol 3-O-methyltransferase: AURDEDRAFT_183713.
(4) 3-Methoxy-4-hydroxy-5-polyprenylbenzoate => 2-Polyprenyl-6-methoxyphenol. 3-Methoxy-4-hydroxy-5-polyprenylbenzoate <=> 2-Polyprenyl-6-methoxyphenol + CO2 (R08772, EC 4.1.1.130). Catalysed by 4-hydroxy-3-methoxy-5-polyprenylbenzoate decarboxylase: AURDEDRAFT_113881.
(5) 2-Polyprenyl-6-methoxyphenol => 2-Methoxy-6-all-trans-polyprenyl-1,4-benzoquinol. 2-Polyprenyl-6-methoxyphenol + 2 Reduced [2Fe-2S] ferredoxin + Oxygen + 2 H+ <=> 2-Methoxy-6-all-trans-polyprenyl-1,4-benzoquinol + 2 Oxidized [2Fe-2S] ferredoxin + H2O (R13426, EC 1.14.15.46). Catalysed by 4-hydroxy-3-polyprenylbenzoate 5-hydroxylase / 2-methoxy-6-polyprenylphenol 4-hydroxylase: AURDEDRAFT_88534.
(6) 2-Methoxy-6-all-trans-polyprenyl-1,4-benzoquinol => 5-Methoxy-2-methyl-3-(all-trans-polyprenyl)benzene-1,4-diol. S-Adenosyl-L-methionine + 2-Methoxy-6-all-trans-polyprenyl-1,4-benzoquinol <=> S-Adenosyl-L-homocysteine + 5-Methoxy-2-methyl-3-(all-trans-polyprenyl)benzene-1,4-diol (R09737, EC 2.1.1.201). Catalysed by 2-methoxy-6-polyprenyl-1,4-benzoquinol methylase: AURDEDRAFT_116007.
(7) 5-Methoxy-2-methyl-3-(all-trans-polyprenyl)benzene-1,4-diol => 2-Polyprenyl-3-methyl-6-methoxy-1,4-benzoquinone. Reaction R13456. No gene is listed for this step.
(8) 2-Polyprenyl-3-methyl-6-methoxy-1,4-benzoquinone => 2-Polyprenyl-3-methyl-5-hydroxy-6-methoxy-1,4-benzoquinone. 2-Polyprenyl-3-methyl-6-methoxy-1,4-benzoquinone + NADH + Oxygen <=> 2-Polyprenyl-3-methyl-5-hydroxy-6-methoxy-1,4-benzoquinone + NAD+ + H2O (R13408, EC 1.14.13.253). Catalysed by 3-demethoxyubiquinone 3-hydroxylase (NADH): AURDEDRAFT_111019.
(9) 2-Polyprenyl-3-methyl-5-hydroxy-6-methoxy-1,4-benzoquinone => Ubiquinone. 2-Polyprenyl-3-methyl-5-hydroxy-6-methoxy-1,4-benzoquinone + S-Adenosyl-L-methionine <=> Ubiquinone + S-Adenosyl-L-homocysteine (R08781, EC 2.1.1.64). Catalysed by polyprenyldihydroxybenzoate methyltransferase / 3-demethylubiquinol 3-O-methyltransferase: AURDEDRAFT_183713.

Adenine ribonucleotide biosynthesis, IMP => ADP,ATP (module M00049, complete in this genome)
(1) IMP => N6-(1,2-Dicarboxyethyl)-AMP. GTP + IMP + L-Aspartate <=> GDP + Orthophosphate + N6-(1,2-Dicarboxyethyl)-AMP (R01135, EC 6.3.4.4). Catalysed by adenylosuccinate synthase: AURDEDRAFT_110964.
(2) N6-(1,2-Dicarboxyethyl)-AMP => AMP. N6-(1,2-Dicarboxyethyl)-AMP <=> Fumarate + AMP (R01083, EC 4.3.2.2). Catalysed by adenylosuccinate lyase: AURDEDRAFT_111970.
(3) AMP => ADP. ATP + AMP <=> 2 ADP (R00127, EC 2.7.4.3). Catalysed by adenylate kinase: AURDEDRAFT_113832; adenylate kinase: AURDEDRAFT_91970. Alternatively: Nucleoside triphosphate + AMP <=> NDP + ADP (R00333, EC 2.7.4.10). Catalysed by nucleoside-triphosphate--adenylate kinase: AURDEDRAFT_110842.
(4) ADP => ATP. ATP + NDP <=> ADP + Nucleoside triphosphate (R00331, EC 2.7.4.6). Catalysed by nucleoside-diphosphate kinase: AURDEDRAFT_111496.

Pyrimidine ribonucleotide biosynthesis, UMP => UDP/UTP,CDP/CTP (module M00052, complete in this genome)
(1) UMP <=> UDP. ATP + UMP <=> ADP + UDP (R00158, EC 2.7.4.14). Catalysed by UMP-CMP kinase: AURDEDRAFT_111040.
(2) UDP <=> UTP. ATP + UDP <=> ADP + UTP (R00156, EC 2.7.4.6). Catalysed by nucleoside-diphosphate kinase: AURDEDRAFT_111496.
(3) UTP => CTP. ATP + UTP + Ammonia <=> ADP + Orthophosphate + CTP (R00571, EC 6.3.4.2). Catalysed by CTP synthase: AURDEDRAFT_114732. Alternatively: ATP + UTP + L-Glutamine + H2O <=> ADP + Orthophosphate + CTP + L-Glutamate (R00573, EC 6.3.4.2). Catalysed by CTP synthase: AURDEDRAFT_114732.
(4) CTP <=> CDP. ATP + CDP <=> ADP + CTP (R00570, EC 2.7.4.6). Catalysed by nucleoside-diphosphate kinase: AURDEDRAFT_111496.

Coenzyme A biosynthesis, pantothenate => CoA (module M00120, complete in this genome)
(1) Pantothenate => D-4'-Phosphopantothenate. ATP + Pantothenate <=> ADP + D-4'-Phosphopantothenate (R03018, EC 2.7.1.33). Catalysed by type II pantothenate kinase: AURDEDRAFT_111633.
(2) D-4'-Phosphopantothenate => (R)-4'-Phosphopantothenoyl-L-cysteine. ATP + D-4'-Phosphopantothenate + L-Cysteine <=> AMP + Diphosphate + (R)-4'-Phosphopantothenoyl-L-cysteine (R04230, EC 6.3.2.51). Catalysed by phosphopantothenate---cysteine ligase (ATP): AURDEDRAFT_116159.
(3) (R)-4'-Phosphopantothenoyl-L-cysteine => Pantetheine 4'-phosphate. (R)-4'-Phosphopantothenoyl-L-cysteine <=> Pantetheine 4'-phosphate + CO2 (R03269, EC 4.1.1.36). Catalysed by phosphopantothenoylcysteine decarboxylase: AURDEDRAFT_93670.
(4) Pantetheine 4'-phosphate => Dephospho-CoA. ATP + Pantetheine 4'-phosphate <=> Diphosphate + Dephospho-CoA (R03035, EC 2.7.7.3). Catalysed by pantetheine-phosphate adenylyltransferase: AURDEDRAFT_88356.
(5) Dephospho-CoA => CoA. ATP + Dephospho-CoA <=> ADP + CoA (R00130, EC 2.7.1.24). Catalysed by dephospho-CoA kinase: AURDEDRAFT_97448.

Biotin biosynthesis, pimeloyl-ACP/CoA => biotin (module M00123, complete in this genome)
(1) Pimeloyl-[acyl-carrier protein] => 8-Amino-7-oxononanoate. Pimeloyl-[acyl-carrier protein] + L-Alanine <=> 8-Amino-7-oxononanoate + Acyl-carrier protein + CO2 (R10124, EC 2.3.1.47). Catalysed by 8-amino-7-oxononanoate synthase: AURDEDRAFT_101816.
(2) New starting compound: Pimeloyl-CoA => 8-Amino-7-oxononanoate. Pimeloyl-CoA + L-Alanine <=> 8-Amino-7-oxononanoate + CoA + CO2 (R03210, EC 2.3.1.47). Catalysed by 8-amino-7-oxononanoate synthase: AURDEDRAFT_101816.
(3) 8-Amino-7-oxononanoate => 7,8-Diaminononanoate. S-Adenosyl-L-methionine + 8-Amino-7-oxononanoate <=> S-Adenosyl-4-methylthio-2-oxobutanoate + 7,8-Diaminononanoate (R03231, EC 2.6.1.62). Catalysed by bifunctional dethiobiotin synthetase / spermidine---8-amino-7-oxononanoate transaminase: AURDEDRAFT_100686.
(4) 7,8-Diaminononanoate => Dethiobiotin. ATP + 7,8-Diaminononanoate + CO2 <=> ADP + Orthophosphate + Dethiobiotin (R03182, EC 6.3.3.3). Catalysed by bifunctional dethiobiotin synthetase / spermidine---8-amino-7-oxononanoate transaminase: AURDEDRAFT_100686.
(5) Dethiobiotin => Biotin. Dethiobiotin + Sulfur donor + 2 S-Adenosyl-L-methionine + 2 e- + 2 H+ <=> Biotin + 2 L-Methionine + 2 5'-Deoxyadenosine (R01078, EC 2.8.1.6). Catalysed by biotin synthase: AURDEDRAFT_94337.

C1-unit interconversion, eukaryotes (module M00141, complete in this genome)
(1) Tetrahydrofolate => 5,10-Methylenetetrahydrofolate. 5,10-Methylenetetrahydrofolate + Glycine + H2O <=> Tetrahydrofolate + L-Serine (R00945, EC 2.1.2.1). Catalysed by glycine hydroxymethyltransferase: AURDEDRAFT_107338.
(2) 5,10-Methylenetetrahydrofolate <=> 5,10-Methenyltetrahydrofolate. 5,10-Methylenetetrahydrofolate + NADP+ <=> 5,10-Methenyltetrahydrofolate + NADPH (R01220, EC 1.5.1.5). Catalysed by methylenetetrahydrofolate dehydrogenase (NADP+) / methenyltetrahydrofolate cyclohydrolase / formyltetrahydrofolate synthetase: AURDEDRAFT_114390.
(3) 5,10-Methenyltetrahydrofolate <=> 10-Formyltetrahydrofolate. 5,10-Methenyltetrahydrofolate + H2O <=> 10-Formyltetrahydrofolate + H+ (R01655, EC 3.5.4.9). Catalysed by methylenetetrahydrofolate dehydrogenase (NADP+) / methenyltetrahydrofolate cyclohydrolase / formyltetrahydrofolate synthetase: AURDEDRAFT_114390.
(4) 10-Formyltetrahydrofolate => Tetrahydrofolate. Tetrahydrofolate + Formate + ATP <=> ADP + Orthophosphate + 10-Formyltetrahydrofolate (R00943, EC 6.3.4.3). Catalysed by methylenetetrahydrofolate dehydrogenase (NADP+) / methenyltetrahydrofolate cyclohydrolase / formyltetrahydrofolate synthetase: AURDEDRAFT_114390.

Lipoic acid biosynthesis, eukaryotes, octanoyl-ACP => dihydrolipoyl-H (module M00882, complete in this genome)
(1) Octanoyl-[acp] => [Glycine cleavage system H]-N6-octanoyl-L-lysine. Octanoyl-[acp] + Glycine cleavage system H <=> [Glycine cleavage system H]-N6-octanoyl-L-lysine + Acyl-carrier protein (R12428, EC 2.3.1.181). Catalysed by lipoyl(octanoyl) transferase 2: AURDEDRAFT_178950.
(2) [Glycine cleavage system H]-N6-octanoyl-L-lysine => Dihydrolipoylprotein. [Glycine cleavage system H]-N6-octanoyl-L-lysine + [Fe-S] cluster scaffold protein carrying a [4Fe-4S]2+ cluster + 2 S-Adenosyl-L-methionine + 2 Reduced [2Fe-2S] ferredoxin + 8 H+ <=> Dihydrolipoylprotein + [Fe-S] cluster scaffold protein + 2 Hydrogen sulfide + 4 Fe2+ + 2 L-Methionine + 2 5'-Deoxyadenosine + 2 Oxidized [2Fe-2S] ferredoxin (R12424, EC 2.8.1.8). Catalysed by lipoyl synthase: AURDEDRAFT_103476.

Riboflavin biosynthesis, fungi, GTP => riboflavin/FMN/FAD (module M00911, partly present)
(1) GTP => 2,5-Diamino-6-(5-phospho-D-ribosylamino)pyrimidin-4(3H)-one. GTP + 4 H2O <=> Formate + 2,5-Diamino-6-(5-phospho-D-ribosylamino)pyrimidin-4(3H)-one + 2 Orthophosphate (R00425, EC 3.5.4.25). Catalysed by GTP cyclohydrolase II: AURDEDRAFT_43143.
(2) 2,5-Diamino-6-(5-phospho-D-ribosylamino)pyrimidin-4(3H)-one => 2,5-Diamino-6-(5-phospho-D-ribitylamino)pyrimidin-4(3H)-one. 2,5-Diamino-6-(5-phospho-D-ribosylamino)pyrimidin-4(3H)-one + NADH + H+ <=> 2,5-Diamino-6-(5-phospho-D-ribitylamino)pyrimidin-4(3H)-one + NAD+ (R09375, EC 1.1.1.302). Catalysed by 2,5-diamino-6-(ribosylamino)-4(3H)-pyrimidinone 5'-phosphate reductase: AURDEDRAFT_179567. Alternatively: 2,5-Diamino-6-(5-phospho-D-ribosylamino)pyrimidin-4(3H)-one + NADPH + H+ <=> 2,5-Diamino-6-(5-phospho-D-ribitylamino)pyrimidin-4(3H)-one + NADP+ (R09376, EC 1.1.1.302). Catalysed by 2,5-diamino-6-(ribosylamino)-4(3H)-pyrimidinone 5'-phosphate reductase: AURDEDRAFT_179567.
(3) 2,5-Diamino-6-(5-phospho-D-ribitylamino)pyrimidin-4(3H)-one => 5-Amino-6-(5'-phospho-D-ribitylamino)uracil. Reaction R09377. No gene is listed for this step.
(4) 5-Amino-6-(5'-phospho-D-ribitylamino)uracil => 5-Amino-6-(1-D-ribitylamino)uracil. Reaction R07280. No gene is listed for this step.
(5) New starting compound: D-Ribulose 5-phosphate => L-3,4-Dihydroxybutan-2-one 4-phosphate. D-Ribulose 5-phosphate <=> L-3,4-Dihydroxybutan-2-one 4-phosphate + Formate (R07281, EC 4.1.99.12). Catalysed by 3,4-dihydroxy 2-butanone 4-phosphate synthase: AURDEDRAFT_113049.
(6) 5-Amino-6-(1-D-ribitylamino)uracil + L-3,4-Dihydroxybutan-2-one 4-phosphate => 6,7-Dimethyl-8-(D-ribityl)lumazine. 5-Amino-6-(1-D-ribitylamino)uracil + L-3,4-Dihydroxybutan-2-one 4-phosphate <=> 6,7-Dimethyl-8-(D-ribityl)lumazine + 2 H2O + Orthophosphate (R04457, EC 2.5.1.78). Catalysed by 6,7-dimethyl-8-ribityllumazine synthase: AURDEDRAFT_180742.
(7) 6,7-Dimethyl-8-(D-ribityl)lumazine => Riboflavin. 2 6,7-Dimethyl-8-(D-ribityl)lumazine <=> Riboflavin + 5-Amino-6-(1-D-ribitylamino)uracil (R00066, EC 2.5.1.9). Catalysed by riboflavin synthase: AURDEDRAFT_110123.
(8) Riboflavin => FMN. ATP + Riboflavin <=> ADP + FMN (R00549, EC 2.7.1.26). Catalysed by riboflavin kinase: AURDEDRAFT_110582, AURDEDRAFT_37465.
(9) FMN => FAD. ATP + FMN <=> Diphosphate + FAD (R00161, EC 2.7.7.2). Catalysed by FAD synthetase: AURDEDRAFT_111533.

Tetrahydrofolate biosynthesis, GTP => THF (module M00126, partly present)
(1) GTP => Formamidopyrimidine nucleoside triphosphate. GTP + H2O <=> Formamidopyrimidine nucleoside triphosphate (R00428, EC 3.5.4.16). Catalysed by GTP cyclohydrolase IA: AURDEDRAFT_110624.
(2) Formamidopyrimidine nucleoside triphosphate => 2,5-Diaminopyrimidine nucleoside triphosphate. Formamidopyrimidine nucleoside triphosphate + H2O <=> 2,5-Diaminopyrimidine nucleoside triphosphate + Formate (R05046, EC 3.5.4.16). Catalysed by GTP cyclohydrolase IA: AURDEDRAFT_110624.
(3) 2,5-Diaminopyrimidine nucleoside triphosphate <=> 2,5-Diamino-6-(5'-triphosphoryl-3',4'-trihydroxy-2'-oxopentyl)-amino-4-oxopyrimidine (R05048, EC 3.5.4.16). Catalysed by GTP cyclohydrolase IA: AURDEDRAFT_110624.
(4) 2,5-Diamino-6-(5'-triphosphoryl-3',4'-trihydroxy-2'-oxopentyl)-amino-4-oxopyrimidine => 7,8-Dihydroneopterin 3'-triphosphate. 7,8-Dihydroneopterin 3'-triphosphate + H2O <=> 2,5-Diamino-6-(5'-triphosphoryl-3',4'-trihydroxy-2'-oxopentyl)-amino-4-oxopyrimidine (R04639, EC 3.5.4.16). Catalysed by GTP cyclohydrolase IA: AURDEDRAFT_110624.
(5) 7,8-Dihydroneopterin 3'-triphosphate => Dihydroneopterin phosphate. Reaction R04638. No gene is listed for this step.
(6) Dihydroneopterin phosphate => 7,8-Dihydroneopterin. Reaction R04621. No gene is listed for this step.
Alternative to steps 5-6: 7,8-Dihydroneopterin 3'-triphosphate => 7,8-Dihydroneopterin. 7,8-Dihydroneopterin 3'-triphosphate + 3 H2O <=> 7,8-Dihydroneopterin + 3 Orthophosphate (R04620, EC 3.1.3.1). Catalysed by alkaline phosphatase D: AURDEDRAFT_180911, AURDEDRAFT_184531, AURDEDRAFT_71326.
(7) 7,8-Dihydroneopterin => 6-(Hydroxymethyl)-7,8-dihydropterin. 7,8-Dihydroneopterin <=> Glycolaldehyde + 6-(Hydroxymethyl)-7,8-dihydropterin (R03504, EC 4.1.2.25). Catalysed by dihydroneopterin aldolase / 2-amino-4-hydroxy-6-hydroxymethyldihydropteridine diphosphokinase / dihydropteroate synthase: AURDEDRAFT_181441.
(8) 6-(Hydroxymethyl)-7,8-dihydropterin => 6-Hydroxymethyl-7,8-dihydropterin diphosphate. ATP + 6-(Hydroxymethyl)-7,8-dihydropterin <=> AMP + 6-Hydroxymethyl-7,8-dihydropterin diphosphate (R03503, EC 2.7.6.3). Catalysed by dihydroneopterin aldolase / 2-amino-4-hydroxy-6-hydroxymethyldihydropteridine diphosphokinase / dihydropteroate synthase: AURDEDRAFT_181441.
(9) From the product of step 7: 6-(Hydroxymethyl)-7,8-dihydropterin => Dihydropteroate. 6-(Hydroxymethyl)-7,8-dihydropterin + 4-Aminobenzoate <=> Dihydropteroate + H2O (R03066, EC 2.5.1.15). Catalysed by dihydroneopterin aldolase / 2-amino-4-hydroxy-6-hydroxymethyldihydropteridine diphosphokinase / dihydropteroate synthase: AURDEDRAFT_181441.
(10) From the product of step 8: 6-Hydroxymethyl-7,8-dihydropterin diphosphate => Dihydropteroate. 6-Hydroxymethyl-7,8-dihydropterin diphosphate + 4-Aminobenzoate <=> Diphosphate + Dihydropteroate (R03067, EC 2.5.1.15). Catalysed by dihydroneopterin aldolase / 2-amino-4-hydroxy-6-hydroxymethyldihydropteridine diphosphokinase / dihydropteroate synthase: AURDEDRAFT_181441.
(11) Dihydropteroate => Dihydrofolate. ATP + Dihydropteroate + L-Glutamate <=> ADP + Orthophosphate + Dihydrofolate (R02237, EC 6.3.2.12, 6.3.2.17). Catalysed by folylpolyglutamate synthase: AURDEDRAFT_110471; dihydrofolate synthase: AURDEDRAFT_115719.
(12) Dihydrofolate <=> Tetrahydrofolate. Tetrahydrofolate + NAD+ <=> Dihydrofolate + NADH + H+ (R00936, EC 1.5.1.3). Catalysed by dihydrofolate reductase: AURDEDRAFT_50760. Alternatively: Tetrahydrofolate + NADP+ <=> Dihydrofolate + NADPH + H+ (R00939, EC 1.5.1.3). Catalysed by dihydrofolate reductase: AURDEDRAFT_50760.

Heme biosynthesis, plants and bacteria, glutamate => heme (module M00121, partly present)
(1) L-Glutamate => L-Glutamyl-tRNA(Glu). tRNA(Glu) + L-Glutamate + ATP <=> L-Glutamyl-tRNA(Glu) + Diphosphate + AMP (R05578, EC 6.1.1.17). Catalysed by glutamyl-tRNA synthetase: AURDEDRAFT_149006, AURDEDRAFT_77371, AURDEDRAFT_94653.
(2) L-Glutamyl-tRNA(Glu) => (S)-4-Amino-5-oxopentanoate. Reaction R04109. No gene is listed for this step.
(3) (S)-4-Amino-5-oxopentanoate => 5-Aminolevulinate. Reaction R02272. No gene is listed for this step.
(4) 5-Aminolevulinate => Porphobilinogen. 2 5-Aminolevulinate <=> Porphobilinogen + 2 H2O (R00036, EC 4.2.1.24). Catalysed by porphobilinogen synthase: AURDEDRAFT_111378.
(5) Porphobilinogen => Hydroxymethylbilane. 4 Porphobilinogen + H2O <=> Hydroxymethylbilane + 4 Ammonia (R00084, EC 2.5.1.61). Catalysed by hydroxymethylbilane synthase: AURDEDRAFT_188927, AURDEDRAFT_86960.
(6) Hydroxymethylbilane => Uroporphyrinogen III. Hydroxymethylbilane <=> Uroporphyrinogen III + H2O (R03165, EC 4.2.1.75). Catalysed by uroporphyrinogen-III synthase: AURDEDRAFT_117532.
(7) Uroporphyrinogen III => Coproporphyrinogen III. Reaction R03197. No gene is listed for this step.
(8) Coproporphyrinogen III => Protoporphyrinogen IX. Coproporphyrinogen III + Oxygen <=> Protoporphyrinogen IX + 2 CO2 + 2 H2O (R03220, EC 1.3.3.3). Catalysed by coproporphyrinogen III oxidase: AURDEDRAFT_116541, AURDEDRAFT_170934.
(9) Protoporphyrinogen IX => Protoporphyrin. Protoporphyrinogen IX + 3 Oxygen <=> Protoporphyrin + 3 Hydrogen peroxide (R03222, EC 1.3.3.4). Catalysed by protoporphyrinogen/coproporphyrinogen III oxidase: AURDEDRAFT_114171, AURDEDRAFT_184840.
(10) Protoporphyrin => Heme. Protoporphyrin + Fe2+ <=> Heme + 2 H+ (R00310, EC 4.98.1.1). Catalysed by protoporphyrin/coproporphyrin ferrochelatase: AURDEDRAFT_112861.

Siroheme biosynthesis, glutamyl-tRNA => siroheme (module M00846, partly present)
(1) L-Glutamyl-tRNA(Glu) => (S)-4-Amino-5-oxopentanoate. Reaction R04109. No gene is listed for this step.
(2) (S)-4-Amino-5-oxopentanoate => 5-Aminolevulinate. Reaction R02272. No gene is listed for this step.
(3) 5-Aminolevulinate => Porphobilinogen. Reaction R00036 (AURDEDRAFT_111378), as in step 4 of module M00121.
(4) Porphobilinogen => Hydroxymethylbilane. Reaction R00084 (AURDEDRAFT_188927, AURDEDRAFT_86960), as in step 5 of module M00121.
(5) Hydroxymethylbilane => Uroporphyrinogen III. Reaction R03165 (AURDEDRAFT_117532), as in step 6 of module M00121.
(6) Uroporphyrinogen III => Precorrin 2. 2 S-Adenosyl-L-methionine + Uroporphyrinogen III <=> 2 S-Adenosyl-L-homocysteine + Precorrin 2 (R03194, EC 2.1.1.107). Catalysed by uroporphyrin-III C-methyltransferase: AURDEDRAFT_110150.
(7) Precorrin 2 => Sirohydrochlorin. Precorrin 2 + NAD+ <=> Sirohydrochlorin + NADH + H+ (R03947, EC 1.3.1.76). Catalysed by precorrin-2 dehydrogenase / sirohydrochlorin ferrochelatase: AURDEDRAFT_110941.
(8) Sirohydrochlorin => Siroheme. Siroheme + 2 H+ <=> Fe2+ + Sirohydrochlorin (R02864, EC 4.99.1.4). Catalysed by precorrin-2 dehydrogenase / sirohydrochlorin ferrochelatase: AURDEDRAFT_110941.

NAD biosynthesis, tryptophan => quinolinate => NAD (module M00912, partly present)
(1) L-Tryptophan => L-Formylkynurenine. L-Tryptophan + Oxygen <=> L-Formylkynurenine (R00678, EC 1.13.11.52). Catalysed by indoleamine 2,3-dioxygenase: AURDEDRAFT_103636, AURDEDRAFT_168315.
(2) L-Formylkynurenine => L-Kynurenine. Reaction R01959. No gene is listed for this step.
(3) L-Kynurenine => 3-Hydroxy-L-kynurenine. Reaction R01960. No gene is listed for this step.
(4) 3-Hydroxy-L-kynurenine => 3-Hydroxyanthranilate. 3-Hydroxy-L-kynurenine + H2O <=> 3-Hydroxyanthranilate + L-Alanine (R02668, EC 3.7.1.3). Catalysed by kynureninase: AURDEDRAFT_110851.
